# Cardiolipin Biosynthesis CL(20:5(5Z,8Z,11Z,14Z,17Z)/18:0/18:4(6Z,9Z,12Z,15Z)/14:0) (SMP0319107)

Organism: Mus musculus
Category: Metabolite Pathway / Metabolic

## Reactions among these elements
1. Dihydroxyacetone phosphate + NADH => Glycerol 3-phosphate + NAD; catalyst: Glycerol-3-phosphate dehydrogenase [NAD(+)], cytoplasmic (Gpd1)
2. Eicosapentaenoyl-CoA + Glycerol 3-phosphate => Coenzyme A + LysoPA(20:5(5Z,8Z,11Z,14Z,17Z)/0:0); catalyst: Glycerol-3-phosphate acyltransferase (Gpam)

## Proteins
Glycerol-3-phosphate dehydrogenase [NAD(+)], cytoplasmic (Gpd1, P13707); Glycerol-3-phosphate dehydrogenase [NAD(+)], cytoplasmic (Gpd1, Q5DTS5); 1-Acyl-sn-glycerol-3-phosphate acyltransferase epsilon (Agpat5, Q9D1E8); 1-acyl-sn-glycerol-3-phosphate acyltransferase epsilon (Agpat5, Q8CGN6); Phosphatidate cytidylyltransferase 2 (Cds2, Q99L43); Phosphatidate cytidylyltransferase 2 (Cds2, Q6NSU1); CDP-diacylglycerol--glycerol-3-phosphate 3-phosphatidyltransferase, mitochondrial (Pgs1, Q8BHF7); CDP-diacylglycerol--glycerol-3-phosphate 3-phosphatidyltransferase, mitochondrial (Pgs1, Q8R4R7); Phosphatidylglycerophosphatase and protein-tyrosine phosphatase 1 (Ptpmt1, Q66GT5); Phosphatidylglycerophosphatase and protein-tyrosine phosphatase 1 (Ptpmt1, Q9D622); Glycerol-3-phosphate acyltransferase; Cardiolipin synthase

## Genes in the diagram
Gpam, Crls1

## Metabolites
Coenzyme A; Cytidine monophosphate; Cytidine triphosphate; Dihydroxyacetone phosphate; Eicosapentaenoyl-CoA; Glycerol 3-phosphate; Hydrogen Ion; LysoPA(20:5(5Z,8Z,11Z,14Z,17Z)/0:0); NAD; NADH; PA(20:5(5Z,8Z,11Z,14Z,17Z)/18:0); PG(16:0/16:0); Phosphate; Pyrophosphate; Stearoyl-CoA; Water

## Summary
Cardiolipin (CL) is an important component of the inner mitochondrial membrane where it constitutes about 20% of the total lipid composition. It is essential for the optimal function of numerous enzymes that are involved in mitochondrial energy metabolism (Wikipedia). Cardiolipin biosynthesis occurs mainly in the mitochondria, but there also exists an alternative synthesis route for CDP-diacylglycerol that takes place in the endoplasmic reticulum. This second route may supplement this pathway. All membrane-localized enzymes are coloured dark green in the image. First, dihydroxyacetone phosphate (or glycerone phosphate) from glycolysis is used by the cytosolic enzyme glycerol-3-phosphate dehydrogenase [NAD(+)] to synthesize sn-glycerol 3-phosphate. Second, the mitochondrial outer membrane enzyme glycerol-3-phosphate acyltransferase esterifies an acyl-group to the sn-1 position of sn-glycerol 3-phosphate to form 1-acyl-sn-glycerol 3-phosphate (lysophosphatidic acid or LPA). Third, the enzyme 1-acyl-sn-glycerol-3-phosphate acyltransferase converts LPA into phosphatidic acid (PA or 1,2-diacyl-sn-glycerol 3-phosphate) by esterifying an acyl-group to the sn-2 position of the glycerol backbone. PA is then transferred to the inner mitochondrial membrane to continue cardiolipin synthesis. Fourth, magnesium-dependent phosphatidate cytidylyltransferase catalyzes the conversion of PA into CDP-diacylglycerol. Fifth, CDP-diacylglycerol--glycerol-3-phosphate 3-phosphatidyltransferase synthesizes phosphatidylglycerophosphate (PGP). Sixth, phosphatidylglycerophosphatase and protein-tyrosine phosphatase dephosphorylates PGP to form phosphatidylglycerol (PG). Last, cardiolipin synthase catalyzes the synthesis of cardiolipin by transferring a phosphatidyl group from a second CDP-diacylglycerol to PG. It requires a divalent metal cation cofactor.

## References
PMID 3027100, PMID 3755721, PMID 3015943, PMID 1721057, PMID 16682971, PMID 16141072